One subsystem of EMBL GEMs Staphylococcus aureus subsp aureus NCTC 8325, a genome-scale metabolic model of Staphylococcus aureus subsp aureus NCTC 8325: 20 reactions and 19 genes.
The model file names no subsystems; reactions are grouped by the subsystem or pathway that their identifiers have in BiGG, VMH, KEGG or MetaCyc, so a group may be only a fragment of its pathway.

1. 4-aminobutyrate transaminase, EC 2.6.1.19
   4-Aminobutanoate + 2-Oxoglutarate -> L-Glutamate + Succinic semialdehyde  (cytosol)
   Genes: YP_501377.1

2. N-acetylglutamate synthase, EC 2.3.1.1
   Acetyl-CoA + L-Glutamate -> N-Acetyl-L-glutamate + CoA + H+  (cytosol)
   Genes: YP_498747.1

3. Acetylglutamate kinase, EC 2.7.2.8
   N-Acetyl-L-glutamate + ATP -> N-Acetyl-L-glutamyl 5-phosphate + ADP  (cytosol)
   Genes: YP_498746.1

4. N-acetyl-g-glutamyl-phosphate reductase, EC 1.2.1.38
   N-Acetyl-L-glutamate 5-semialdehyde + NADP+ + Phosphate <-> N-Acetyl-L-glutamyl 5-phosphate + H+ + NADPH  (cytosol)
   Genes: YP_498748.1

5. Acetylornithine transaminase, EC 2.6.1.11
   N2-Acetyl-L-ornithine + 2-Oxoglutarate <-> N-Acetyl-L-glutamate 5-semialdehyde + L-Glutamate  (cytosol)
   Genes: YP_498749.1

6. N-acetylornithine deacetylase
   N-Acetyl-L-glutamate 5-semialdehyde + H2O -> Acetate + L-Glutamate 5-semialdehyde  (cytosol)

7. L-glutamate 5-semialdehyde dehydratase (spontaneous)
   L-Glutamate 5-semialdehyde -> 1-Pyrroline-5-carboxylate + H+ + H2O  (cytosol)
   Genes: none (spontaneous)

8. 1-pyrroline-5-carboxylate dehydrogenase, EC 1.5.1.12
   1-Pyrroline-5-carboxylate + 2 H2O + NAD+ -> L-Glutamate + H+ + NADH  (cytosol)
   Genes: YP_501325.1

9. Pyrroline-5-carboxylate reductase, EC 1.5.1.2
   1-Pyrroline-5-carboxylate + 2 H+ + NADPH -> NADP+ + L-Proline  (cytosol)
   Genes: YP_500112.1

10. Proline dehydrogenase, EC 1.5.99.8
   FAD + L-Proline -> 1-Pyrroline-5-carboxylate + FADH2 + H+  (cytosol)
   Genes: YP_500387.1

11. Succinate-semialdehyde dehydrogenase (NADP), EC 1.2.1.79
   H2O + NADP+ + Succinic semialdehyde -> 2 H+ + NADPH + Succinate  (cytosol)
   Genes: YP_500839.1

12. Carbamoyl-phosphate synthase (glutamine-hydrolysing), EC 6.3.5.5
   2 ATP + L-Glutamine + H2O + Bicarbonate -> 2 ADP + Carbamoyl phosphate + L-Glutamate + 2 H+ + Phosphate  (cytosol)
   Genes: YP_499708.1 and YP_499709.1

13. Ornithine carbamoyltransferase, EC 2.1.3.3
   Carbamoyl phosphate + Ornithine <-> L-Citrulline + H+ + Phosphate  (cytosol)
   Genes: YP_499671.1 or YP_501418.1

14. Argininosuccinate synthase, EC 6.3.4.5
   L-Aspartate + ATP + L-Citrulline -> AMP + N(omega)-(L-Arginino)succinate + H+ + Diphosphate  (cytosol)
   Genes: YP_499452.1

15. Argininosuccinate lyase, EC 4.3.2.1
   N(omega)-(L-Arginino)succinate <-> L-Arginine + Fumarate  (cytosol)
   Genes: YP_499451.1

16. Arginine decarboxylase, EC 4.1.1.19
   L-Arginine + H+ -> Agmatine + CO2  (cytosol)
   Genes: YP_499029.1

17. Agmatinase, EC 3.5.3.11
   Agmatine + H2O -> Putrescine + Urea  (cytosol)
   Genes: YP_500884.1

18. Ornithine cyclodeaminase, EC 4.3.1.12
   Ornithine -> Ammonium + L-Proline  (cytosol)
   Genes: YP_498676.1

19. Ornithine Decarboxylase, EC 4.1.1.17
   H+ + Ornithine -> CO2 + Putrescine  (cytosol)
   Genes: YP_499029.1

20. Ornithine transaminase, EC 2.6.1.13
   2-Oxoglutarate + Ornithine -> L-Glutamate + L-Glutamate 5-semialdehyde  (cytosol)
   Genes: YP_499447.1

Subsystem: Arginine and proline metabolism